AGORA2 Streptococcus agalactiae CCUG 19094: Cell wall biosynthesis
Organism: Streptococcus agalactiae CCUG 19094
60 reactions and 33 genes.

1. R07384 (CDPEAS)
   CMP + 2 H+ + Plasmenylethanolamine <-> 1-Alkenyl-2-acylglycerol + CDP-ethanolamine(1-)  (cytosol)
   Genes: mraY or SAG0051_RS121015

2. CDP-glycerol polyglycerophosphate glycerophosphotransferase (CDPGLYCGPT)
   N-Acetyl-beta-D-mannosaminyl-1,4-N-acetyl-D- glucosaminyldiphosphoundecaprenol + 45 CDPglycerol <-> 45 CMP + 45 H+ + Prenol-45n teichoic acid  (cytosol)

3. D-alanine-polyphosphoribitol ligase (ALAPGPL)
   45 D-alanine + 45 ATP + Prenol-45n teichoic acid -> 45 AMP + 45 H2O + 45 Diphosphate + Prenol-45n teichoic acid-alanine substituted  (cytosol)
   Genes: SAG0051_RS118535 and (dltC or SAG0051_RS118530) and SAG0051_RS118540 and SAG0051_RS118525

4. Teichoic acid D-alanine substituted export (TECAAE)
   Peptidoglycan polymer (n-1 subunits) + Prenol-45n teichoic acid-alanine substituted <-> glycerol teichoic acid (n=45), linked, D-ala substituted + Undecaprenyl phosphate  (cytosol)

5. UDP-N-acetylglucosamine:undecaprenylphosphate N-acetylglucosamine -1-phosphate transferase (ACGAMT), EC 2.7.8.33
   UDP-N-acetyl-alpha-D-glucosamine(2-) + Undecaprenyl phosphate -> UMP + Undecaprenyl diphospho N-acetyl-glucosamine  (cytosol)
   Genes: SAG0051_RS114595

6. Minor teichoic acid synthesis (n=30) (TECA4S)
   H2O + 30 UDP-N-acetyl-D-galactosamine(2-) + 30 UDPglucose <-> minor teichoic acid (acetylgalactosamine glucose phosphate, n=30) + 30 UDP + 30 UMP  (cytosol)

7. phospho-N-acetylmuramoyl-pentapeptide-transferase (gamma-glutamate) (PAPPT2), EC 2.7.8.13
   UDP-N-acetylmuramoyl-L-alanyl-gamma-D-glutamyl-L-lysyl-D-alanyl-D-alanine + Undecaprenyl phosphate -> Undecaprenyl-diphospho-N-acetylmuramoyl-L-alanyl-gamma-D-glutamyl-L-lysyl-D-alanyl-D-alanine + UMP  (cytosol)
   Genes: mraY or SAG0051_RS121015

8. UDP-N-acetylglucosamine-N-acetylmuramyl-(pentapeptide)pyrophosphoryl-undecaprenol N-acetylglucosamine transferase (UAGPT2), EC 2.4.1.227
   Undecaprenyl-diphospho-N-acetylmuramoyl-L-alanyl-gamma-D-glutamyl-L-lysyl-D-alanyl-D-alanine + UDP-N-acetyl-alpha-D-glucosamine(2-) -> H+ + Undecaprenyl-diphospho-N-acetylmuramoyl-(N-acetylglucosamine)-L-alanyl-gamma-D-glutamyl-L-lysyl-D-alanyl-D-alanine + UDP  (cytosol)
   Genes: SAG0051_RS115780 or QOR44_RS02635

9. glutamine synthetase (uaaGgla) (GLNSP2), EC 6.3.1.2
   ATP + Ammonium + Undecaprenyl-diphospho-N-acetylmuramoyl-(N-acetylglucosamine)-L-alanyl-gamma-D-glutamyl-L-lysyl-D-alanyl-D-alanine -> ADP + H+ + phosphate + Undecaprenyl-diphospho-N-acetylmuramoyl-(N-acetylglucosamine)-L-alanyl-D-isoglutaminyl-L-lysyl-D-alanyl-D-alanine  (cytosol)
   Genes: SAG0051_RS118405

10. phospho-N-acetylmuramoyl-pentapeptide-transferase (meso-2,6-diaminopimelate) (PAPPT3), EC 2.7.8.13
   Undecaprenyl phosphate + UDP-N-acetylmuramoyl-L-alanyl-D-glutamyl-meso-2,6-diaminopimeloyl-D-alanyl-D-alanine -> Undecaprenyl-diphospho-N-acetylmuramoyl-L-alanyl-D-glutamyl-meso-2,6-diaminopimeloyl-D-alanyl-D-alanine + UMP  (cytosol)
   Genes: SAG0051_RS121015 or mraY

11. UDP-N-acetylglucosamine-N-acetylmuramyl-(pentapeptide)pyrophosphoryl-undecaprenol N-acetylglucosamine transferase (UAGPT3), EC 2.4.1.227
   UDP-N-acetyl-alpha-D-glucosamine(2-) + Undecaprenyl-diphospho-N-acetylmuramoyl-L-alanyl-D-glutamyl-meso-2,6-diaminopimeloyl-D-alanyl-D-alanine -> H+ + Undecaprenyl-diphospho-N-acetylmuramoyl-(N-acetylglucosamine)-L-ala-D-glu-meso-2,6-diaminopimeloyl-D-ala-D-ala + UDP  (cytosol)
   Genes: QOR44_RS02635 or SAG0051_RS115780

12. glutamine synthetase (uaagmda) (GLNSP3), EC 6.3.1.2
   ATP + Ammonium + Undecaprenyl-diphospho-N-acetylmuramoyl-(N-acetylglucosamine)-L-ala-D-glu-meso-2,6-diaminopimeloyl-D-ala-D-ala -> ADP + H+ + phosphate + Undecaprenyl-diphospho-N-acetylmuramoyl-(N-acetylglucosamine)-L-alanyl-D-glutaminyl-meso-2,6-diaminopimeloyl-D-alanyl-D-alanine  (cytosol)
   Genes: SAG0051_RS118405

13. Peptidoglycan subunit synthesis (PEPGLY)
   Peptidoglycan polymer (n-1 subunits) + H+ + Undecaprenyl-diphospho-N-acetylmuramoyl-(N-acetylglucosamine)-L-ala-D-glu-meso-2,6-diaminopimeloyl-D-ala-D-ala -> Peptidoglycan polymer (n subunits) + CO2 + Undecaprenyl diphosphate  (cytosol)
   Genes: SAG0051_RS120965 or SAG0051_RS120505 or SAG0051_RS113725

14. undecaprenyl-diphosphatase (UDCPDP), EC 3.6.1.27
   H2O + Undecaprenyl diphosphate -> H+ + phosphate + Undecaprenyl phosphate  (cytosol)
   Genes: SAG0051_RS114605 or WP_000905327.1

15. Teichoic acid glucose substituted export (TECAGE)
   Peptidoglycan polymer (n-1 subunits) + Prenol-45n teichoic acid-glucose substituted <-> glycerol teichoic acid (n=45), linked, glucose substituted + Undecaprenyl phosphate  (cytosol)

16. Teichoic acid unsubstituted export (TECAUE)
   Peptidoglycan polymer (n-1 subunits) + Prenol-45n teichoic acid <-> glycerol teichoic acid (n=45), linked, unsubstituted + Undecaprenyl phosphate  (cytosol)

17. Polyglycerol-phosphate alpha-glucosyltransferase (PGPGT)
   Prenol-45n teichoic acid + 45 UDPglucose <-> 45 H+ + Prenol-45n teichoic acid-glucose substituted + 45 UDP  (cytosol)

18. Ethanolamine ammonia-lyase (ETHAAL), EC 4.3.1.7
   Ethanolamine -> Acetaldehyde + Ammonium  (cytosol)
   Genes: WP_000572887.1 or SAG0051_RS121550

19. glucosamine-1-phosphate N-acetyltransferase (G1PACT), EC 2.3.1.157
   Acetyl-CoA + D-Glucosamine 1-phosphate -> N-Acetyl-D-glucosamine 1-phosphate + CoA + H+  (cytosol)
   Genes: 1154807.3.1856_5_4.peg

20. glutamine synthetase (uaaAgld) (GLNSP1), EC 6.3.1.2
   ATP + Ammonium + Undecaprenyl-diphospho-N-acetylmuramoyl-(N-acetylglucosamine)-L-alanyl-D-glutamyl-L-lysyl-D-alanyl-D-alanine -> ADP + H+ + phosphate + Undecaprenyl-diphospho-N-acetylmuramoyl-(N-acetylglucosamine)-L-alanyl-D-glutaminyl-L-lysyl-D-alanyl-D-alanine  (cytosol)
   Genes: SAG0051_RS118405

21. Hexadecanoyl(palmitoyl)-glycerol-3-phosphate O-acyltransferase (HDG3PACT)
   Glycerol 3-phosphate + fa6coa,Iso-C16:0 CoA Isohexadecanoyl-CoA <-> 1-hexadecanoyl-sn-glycerol 3-phosphate + CoA  (cytosol)
   Genes: WP_001021323.1 or (SAG0051_RS112445 and SAG0051_RS121670)

22. isoheptadecanoyl-UDP-glucosyltransferase (monoglucosyl) (IHDUDPMG)
   1,2-Diisoheptadecanoyl-sn-glycerol + UDPglucose <-> H+ + Monoglucosyl-1,2 diisoheptadecanoylglycerol + UDP  (cytosol)

23. isoheptadecanoyl-UDP-glucosyltransferase (diglucosyl) (IHDUDPG)
   Monoglucosyl-1,2 diisoheptadecanoylglycerol + UDPglucose <-> Diglucosyl-1,2 diisoheptadecanoylglycerol + H+ + UDP  (cytosol)

24. isoheptadecanoyl-lipoteichoic acid synthesis (n=24), linked, unsubstituted (TECA1SI17), EC 2.7.8.12
   24 CDPglycerol + Diglucosyl-1,2 diisoheptadecanoylglycerol <-> 24 CMP + 24 H+ + Isoheptadecanoyllipoteichoic acid (n=24), linked, unsubstituted  (cytosol)

25. Isoheptadecanoyl-lipoteichoic acid synthesis n=24 linked glucose substituted (TECA2SI17)
   Isoheptadecanoyllipoteichoic acid (n=24), linked, unsubstituted + 24 UDPglucose <-> 24 H+ + Isoheptadecanoyllipoteichoic acid (n=24), linked, glucose substituted + 24 UDP  (cytosol)

26. Isoheptadecanoyl-lipoteichoic acid synthesis n=24 unlinked D-alanine substituted (TECA3SI17)
   24 D-alanine + 24 ATP + Isoheptadecanoyllipoteichoic acid (n=24), linked, unsubstituted -> 24 AMP + 24 H2O + Isoheptadecanoyllipoteichoic acid (n=24), linked, D-alanine substituted + 24 Diphosphate  (cytosol)
   Genes: SAG0051_RS118525

27. isoheptadecanoyl-lipoteichoic acid synthesis (n=24), linked, N-acetylglucosamine substituted (TECA5SI17), EC 2.7.8.-
   Isoheptadecanoyllipoteichoic acid (n=24), linked, unsubstituted + 24 UDP-N-acetyl-alpha-D-glucosamine(2-) <-> 24 H+ + Isoheptadecanoyllipoteichoic acid (n=24), linked, N-acetyl-D-glucosamine + 24 UDP  (cytosol)
   Genes: SAG0051_RS114595

28. phosphoglucosamine mutase (PGAMT), EC 5.4.2.10
   D-Glucosamine 1-phosphate <-> D-Glucosamine 6-phosphate  (cytosol)
   Genes: 1154807.3.623_3.peg

29. Stearoyl-glycerol-3-phosphate O-acyltransferase (SGAT)
   Glycerol 3-phosphate + Stearoyl-CoA (n-C18:0CoA) -> 1-octadecanoyl-sn-glycerol 3-phosphate + CoA  (cytosol)
   Genes: WP_001021323.1 or (SAG0051_RS121670 and SAG0051_RS112445)

30. Stearoyl-UDP-glucosyltransferase monoglucosyl (SUDPMGT)
   1,2-Diacyl-sn-glycerol (dioctadecanoyl, n-C18:0) + UDPglucose -> H+ + Monoglucosyl-1,2 distearoylglycerol + UDP  (cytosol)

31. Stearoyl-UDP-glucosyltransferase diglucosyl (SUDPDGT)
   Monoglucosyl-1,2 distearoylglycerol + UDPglucose -> Diglucosyl-1,2 distearoylglycerol + H+ + UDP  (cytosol)

32. stearoyl-lipoteichoic acid synthesis (n=24), linked, unsubstituted (TECA1S180), EC 2.7.8.12
   24 CDPglycerol + Diglucosyl-1,2 distearoylglycerol <-> 24 CMP + 24 H+ + Stearoyllipoteichoic acid (n=24), linked, unsubstituted  (cytosol)

33. Stearoyl-lipoteichoic acsd synthesis n=24 linked glucose substituted (TECA2S180)
   Stearoyllipoteichoic acid (n=24), linked, unsubstituted + 24 UDPglucose <-> 24 H+ + Stearoyllipoteichoic acid (n=24), linked, glucose substituted + 24 UDP  (cytosol)

34. Stearoyl-lipoteichoic acid synthesis n=24 unlinked D-alanine substituted (TECA3S180)
   24 D-alanine + 24 ATP + Stearoyllipoteichoic acid (n=24), linked, unsubstituted -> 24 AMP + 24 H2O + 24 Diphosphate + Stearoyllipoteichoic acid (n=24), linked, D-alanine substituted  (cytosol)
   Genes: SAG0051_RS118525

35. stearoyl-lipoteichoic acid synthesis (n=24), linked, N-acetylglucosamine substituted (TECA5S180), EC 2.7.8.-
   Stearoyllipoteichoic acid (n=24), linked, unsubstituted + 24 UDP-N-acetyl-alpha-D-glucosamine(2-) <-> 24 H+ + Stearoyllipoteichoic acid (n=24), linked, N-acetyl-D-glucosamine + 24 UDP  (cytosol)
   Genes: SAG0051_RS114595

36. Tetradecanoyl-CoA(myristoyl)-glycerol-3-phosphate O-acyltransferase (TDG3PACT)
   Glycerol 3-phosphate + Tetradecanoyl-CoA (n-C14:0CoA) <-> 1-tetradecanoyl-sn-glycerol 3-phosphate + CoA  (cytosol)
   Genes: WP_001021323.1 or (SAG0051_RS112445 and SAG0051_RS121670)

37. DTDP-4-Dehydrorhamnose 3, 5-Epimerase (TDPDRE), EC 5.1.3.13
   dTDP-4-dehydro-6-deoxy-alpha-D-glucose(2-) -> dTDP-4-dehydro-6-deoxy-L-mannose(2-)  (cytosol)
   Genes: SAG0051_RS120565 or WP_000139165.1

38. anteisoheptadecanoyl-lipoteichoic acid synthesis (n=24), linked, unsubstituted (TECA1SAI17), EC 2.7.8.12
   24 CDPglycerol + Diglucosyl-1,2 dianteisoheptadecanoylglycerol <-> Anteisoheptadecanoyllipoteichoic acid (n=24), linked, unsubstituted + 24 CMP + 24 H+  (cytosol)

39. Anteisoheptadecanoyl-lipoteichoic acid synthesis n=24 linked glucose substituted (TECA2SAI17)
   Anteisoheptadecanoyllipoteichoic acid (n=24), linked, unsubstituted + 24 UDPglucose <-> Anteisoheptadecanoyllipoteichoic acid (n=24), linked, glucose substituted + 24 H+ + 24 UDP  (cytosol)

40. Anteisoheptadecanoyl-lipoteichoic acid synthesis n=24 unlinked D-alanine substituted (TECA3SAI17)
   Anteisoheptadecanoyllipoteichoic acid (n=24), linked, unsubstituted + 24 D-alanine + 24 ATP -> Anteisoheptadecanoyllipoteichoic acid (n=24), linked, D-alanine substituted + 24 AMP + 24 H2O + 24 Diphosphate  (cytosol)
   Genes: SAG0051_RS118525

41. anteisoheptadecanoyl-lipoteichoic acid synthesis (n=24), linked, N-acetylglucosamine substituted (TECA5SAI17), EC 2.7.8.-
   Anteisoheptadecanoyllipoteichoic acid (n=24), linked, unsubstituted + 24 UDP-N-acetyl-alpha-D-glucosamine(2-) <-> Anteisoheptadecanoyllipoteichoic acid (n=24), linked, N-acetyl-D-glucosamine + 24 H+ + 24 UDP  (cytosol)
   Genes: SAG0051_RS114595

42. Myristoyl-lipoteichoic acid synthesis n=24 unlinked D-alanine substituted (TECA3S140)
   24 D-alanine + 24 ATP + Myristoyllipoteichoic acid (n=24), linked, unsubstituted -> 24 AMP + 24 H2O + Myristoyllipoteichoic acid (n=24), linked, D-alanine substituted + 24 Diphosphate  (cytosol)
   Genes: SAG0051_RS118525

43. Palmitoyl-lipoteichoic acid synthesis n=24 unlinked D-alanine substituted (TECA3S160)
   24 D-alanine + 24 ATP + Palmitoyllipoteichoic acid (n=24), linked, unsubstituted -> 24 AMP + 24 H2O + Palmitoyllipoteichoic acid (n=24), linked, D-alanine substituted + 24 Diphosphate  (cytosol)
   Genes: SAG0051_RS118525

44. Anteisopentadecanoyl-lipoteichoic acid synthesis n=24 unlinked D-alanine substituted (TECA3SAI15)
   Anteisopentadecanoyllipoteichoic acid (n=24), linked, unsubstituted + 24 D-alanine + 24 ATP -> Anteisopentadecanoyllipoteichoic acid (n=24), linked, D-alanine substituted + 24 AMP + 24 H2O + 24 Diphosphate  (cytosol)
   Genes: SAG0051_RS118525

45. Isotetradecanoyl-lipoteichoic acid synthesis n=24 unlinked D-alanine substituted (TECA3SI14)
   24 D-alanine + 24 ATP + Isotetradecanoyllipoteichoic acid (n=24), linked, unsubstituted -> 24 AMP + 24 H2O + Isotetradecanoyllipoteichoic acid (n=24), linked, D-alanine substituted + 24 Diphosphate  (cytosol)
   Genes: SAG0051_RS118525

46. Isopentadecanoyl-lipoteichoic acid synthesis n=24 unlinked D-alanine substituted (TECA3SI15)
   24 D-alanine + 24 ATP + Isopentadecanoyllipoteichoic acid (n=24), linked, unsubstituted -> 24 AMP + 24 H2O + Isopentadecanoyllipoteichoic acid (n=24), linked, D-alanine substituted + 24 Diphosphate  (cytosol)
   Genes: SAG0051_RS118525

47. Isohexadecanoyl-lipoteichoic acid synthesis n=24 unlinked D-alanine substituted (TECA3SI16)
   24 D-alanine + 24 ATP + Isohexadecanoyllipoteichoic acid (n=24), linked, unsubstituted -> 24 AMP + 24 H2O + Isohexadecanoyllipoteichoic acid (n=24), linked, D-alanine substituted + 24 Diphosphate  (cytosol)
   Genes: SAG0051_RS118525

48. myristoyl-lipoteichoic acid synthesis (n=24), linked, N-acetylglucosamine substituted (TECA5S140), EC 2.7.8.-
   Myristoyllipoteichoic acid (n=24), linked, unsubstituted + 24 UDP-N-acetyl-alpha-D-glucosamine(2-) <-> 24 H+ + Myristoyllipoteichoic acid (n=24), linked, N-acetyl-D-glucosamine + 24 UDP  (cytosol)
   Genes: SAG0051_RS114595

49. palmitoyl-lipoteichoic acid synthesis (n=24), linked, N-acetylglucosamine substituted (TECA5S160), EC 2.7.8.-
   Palmitoyllipoteichoic acid (n=24), linked, unsubstituted + 24 UDP-N-acetyl-alpha-D-glucosamine(2-) <-> 24 H+ + Palmitoyllipoteichoic acid (n=24), linked, N-acetyl-D-glucosamine + 24 UDP  (cytosol)
   Genes: SAG0051_RS114595

50. anteisopentadecanoyl-lipoteichoic acid synthesis (n=24), linked, N-acetylglucosamine substituted (TECA5SAI15), EC 2.7.8.-
   Anteisopentadecanoyllipoteichoic acid (n=24), linked, unsubstituted + 24 UDP-N-acetyl-alpha-D-glucosamine(2-) <-> Anteisopentadecanoyllipoteichoic acid (n=24), linked, N-acetyl-D-glucosamine + 24 H+ + 24 UDP  (cytosol)
   Genes: SAG0051_RS114595

51. isotetradecanoyl-lipoteichoic acid synthesis (n=24), linked, N-acetylglucosamine substituted (TECA5SI14), EC 2.7.8.-
   Isotetradecanoyllipoteichoic acid (n=24), linked, unsubstituted + 24 UDP-N-acetyl-alpha-D-glucosamine(2-) <-> 24 H+ + Isotetradecanoyllipoteichoic acid (n=24), linked, N-acetyl-D-glucosamine + 24 UDP  (cytosol)
   Genes: SAG0051_RS114595

52. isopentadecanoyl-lipoteichoic acid synthesis (n=24), linked, N-acetylglucosamine substituted (TECA5SI15), EC 2.7.8.-
   Isopentadecanoyllipoteichoic acid (n=24), linked, unsubstituted + 24 UDP-N-acetyl-alpha-D-glucosamine(2-) <-> 24 H+ + Isopentadecanoyllipoteichoic acid (n=24), linked, N-acetyl-D-glucosamine + 24 UDP  (cytosol)
   Genes: SAG0051_RS114595

53. isohexadecanoyl-lipoteichoic acid synthesis (n=24), linked, N-acetylglucosamine substituted (TECA5SI16), EC 2.7.8.-
   Isohexadecanoyllipoteichoic acid (n=24), linked, unsubstituted + 24 UDP-N-acetyl-alpha-D-glucosamine(2-) <-> 24 H+ + Isohexadecanoyllipoteichoic acid (n=24), linked, N-acetyl-D-glucosamine + 24 UDP  (cytosol)
   Genes: SAG0051_RS114595

54. UDP-N-acetylenolpyruvoylglucosamine reductase (UAPGR), EC 1.1.1.158
   H+ + NADPH + UDP-N-acetyl-3-O-(1-carboxyvinyl)-D-glucosamine -> NADP+ + UDP-N-acetylmuramate  (cytosol)
   Genes: murB or SAG0051_RS121360

55. UDP-N-acetylmuramoyl-L-alanine synthetase (UAMAS), EC 6.3.2.8
   L-alanine + ATP + UDP-N-acetylmuramate -> ADP + H+ + phosphate + UDP-N-acetylmuramoyl-L-alanine  (cytosol)
   Genes: SAG0051_RS117735

56. UDP-N-acetylmuramoyl-L-alanyl-D-glutamate synthetase (UAMAGS), EC 6.3.2.9
   ATP + D-Glutamate + UDP-N-acetylmuramoyl-L-alanine -> ADP + H+ + phosphate + UDP-N-acetylmuramoyl-L-alanyl-D-glutamate  (cytosol)
   Genes: SAG0051_RS115775 or murD

57. UDP-N-acetylmuramoyl-L-alanyl-D-glutamate:L-lysine ligase (AMAGLL)
   ATP + L-lysine + UDP-N-acetylmuramoyl-L-alanyl-D-glutamate <-> ADP + H+ + phosphate + UDP-N-acetylmuramoyl-L-alanyl-alpha-D-glutamyl-L-lysine  (cytosol)
   Genes: QOR44_RS02240 or SAG0051_RS114200

58. UDP-N-acetylmuramoyl-L-alanyl-D-glutamyl-meso-2,6-diaminopimelate synthetase (UAAGDS), EC 6.3.2.13
   meso-2,6-Diaminoheptanedioate + ATP + UDP-N-acetylmuramoyl-L-alanyl-D-glutamate -> ADP + H+ + phosphate + UDP-N-acetylmuramoyl-L-alanyl-D-gamma-glutamyl-meso-2,6-diaminopimelate  (cytosol)

59. UDP-N-acetylmuramoyl-L-alanyl-D-glutamyl-meso-2,6-diaminopimeloyl-D-alanyl-D-alanine synthetase (UGMDDS), EC 6.3.2.15
   D-Alanyl-D-alanine + ATP + UDP-N-acetylmuramoyl-L-alanyl-D-gamma-glutamyl-meso-2,6-diaminopimelate -> ADP + H+ + phosphate + UDP-N-acetylmuramoyl-L-alanyl-D-glutamyl-meso-2,6-diaminopimeloyl-D-alanyl-D-alanine  (cytosol)

60. Undecaprenyl diphosphate synthase (UDCPDPS), EC 2.5.1.31
   Farnesyl diphosphate + 8 Isopentenyl diphosphate -> 8 Diphosphate + Undecaprenyl diphosphate  (cytosol)
   Genes: SAG0051_RS119580